# Nitrotoluene degradation - Mycobacteroides abscessus subsp. bolletii 50594
KEGG pathway mabb00633
Organism: Mycobacteroides abscessus subsp. bolletii 50594 (Prokaryotes > Bacteria > Actinomycetota > Mycobacteroides)
Derived from the reference map by orthology, which does not show that the pathway is active here.
Class: Metabolism > Xenobiotics biodegradation and metabolism

Reactions
  Trinitrotoluene => 4-Hydroxylamino-2,6-dinitrotoluene. Trinitrotoluene + 2 NADPH + 2 H+ <=> 4-Hydroxylamino-2,6-dinitrotoluene + 2 NADP+ + H2O (R08014, EC 1.-.-.-). Catalysed by N-ethylmaleimide reductase: MASS_4813.
  Trinitrotoluene => 4-Hydroxylamino-2,6-dinitrotoluene. Trinitrotoluene + 2 NADH + 2 H+ <=> 4-Hydroxylamino-2,6-dinitrotoluene + 2 NAD+ + H2O (R08017, EC 1.-.-.-). Catalysed by N-ethylmaleimide reductase: MASS_4813.
  Trinitrotoluene => 2-Hydroxylamino-4,6-dinitrotoluene. Trinitrotoluene + 2 NADH + 2 H+ <=> 2-Hydroxylamino-4,6-dinitrotoluene + 2 NAD+ + H2O (R08042, EC 1.-.-.-). Catalysed by N-ethylmaleimide reductase: MASS_4813.
